Citric Acid Cycle in Pseudomonas putida KT2440
Subsystem of iJN1462 (nk17111025-hub/ATCC23270-GEM), a genome-scale metabolic model of Pseudomonas putida KT2440. It holds 10 reactions and 17 genes.
The model file names no subsystems; reactions are grouped by the subsystem or pathway that their identifiers have in BiGG, VMH, KEGG or MetaCyc, so a group may be only a fragment of its pathway.

1. fumarase (FUM), EC 4.2.1.2
   Fumarate + H2O <-> L_Malate  (cytosol)
   Genes: fumC-I or fumC-II or PP_0897
   MetaNetX MNXR99708

2. malate dehydrogenase (MDH), EC 1.1.1.299, 1.1.1.37
   L_Malate + NAD+ <-> H + Nicotinamide adenine dinucleotide reduced + Oxaloacetate  (cytosol)
   Genes: mdh
   MetaNetX MNXR105018

3. citrate synthase (CS), EC 2.3.3.1, 2.3.3.16, 2.3.3.3
   Acetyl_CoA + H2O + Oxaloacetate -> Citrate + Coenzyme_A + H  (cytosol)
   Genes: gltA
   MetaNetX MNXR94779

4. aconitase half reaction A Citrate hydro lyase (ACONTa), EC 4.2.1.3
   Citrate <-> cis_Aconitate + H2O  (cytosol)
   Genes: acnA-I or acnB

5. aconitase half reaction B Isocitrate hydro lyase (ACONTb), EC 4.2.1.3
   cis_Aconitate + H2O <-> Isocitrate  (cytosol)
   Genes: acnB or acnA-I

6. isocitrate dehydrogenase NADP (ICDHyr), EC 1.1.1.42
   Isocitrate + NADP+ <-> 2_Oxoglutarate + CO2 + Nicotinamide adenine dinucleotide phosphate reduced  (cytosol)
   Genes: idh or icd

7. 2 Oxoglutarate dehydrogenase (AKGDH), EC 1.2.1.52, 1.2.4.2, 1.8.1.4
   2_Oxoglutarate + Coenzyme_A + NAD+ -> CO2 + Nicotinamide adenine dinucleotide reduced + Succinyl_CoA  (cytosol)
   Genes: sucA and sucB and lpdG

8. succinyl CoA synthetase ADP forming (SUCOAS), EC 6.2.1.5
   ATP + Coenzyme_A + Succinate <-> ADP + Phosphate + Succinyl_CoA  (cytosol)
   Genes: sucC and sucD

9. Oxoglutarate dehydrogenase (dihydrolipoamide S-succinyltransferase) (AKGDb), EC 2.3.1.61
   Coenzyme_A + S_Succinyldihydrolipoamide -> Dihydrolipoamide + Succinyl_CoA  (cytosol)
   Genes: sucB

10. Malate dehydrogenase ubiquinone 8 as acceptor (MDH2)
   L_Malate + Ubiquinone_8 -> Oxaloacetate + Ubiquinol_8  (cytosol)
   Genes: mqo-I or mqo-II or mqo-III